v4.1.2 (Halion1/dFBA-Y.lipo): N-Glycan biosynthesis
Organism: Yarrowia lipolytica
3 reactions and 3 genes.

reaction | equation | compartment | EC | gene rule | PMID
y000228: beta-1,4 mannosyltransferase | GDP-alpha-D-mannose + N,N'-diacetylchitobiosyldiphosphodolichol => beta-D-mannosyldiacetylchitobiosyldiphosphodolichol + GDP | cytoplasm | 2.4.1.142 | YALI0E34133g | 6368538
y000360: dolichol kinase | CTP + dolichol => CDP + dolichyl phosphate + H+ | cytoplasm | 2.7.1.108 | YALI0E18942g | -
y000361: dolichyl-phosphate D-mannosyltransferase | dolichyl phosphate [cytoplasm] + GDP-alpha-D-mannose [cytoplasm] => dolichyl D-mannosyl phosphate [endoplasmic reticulum] + GDP [cytoplasm] | several | 2.4.1.83 | YALI0D06281g | -

Genes: YALI0E34133g, YALI0E18942g, YALI0D06281g